One subsystem of Path2Models BMID000000142653, a genome-scale metabolic model of Mycobacterium tuberculosis H37Rv: 47 reactions and 13 genes.
The model assigns no subsystems; reactions are grouped by the KEGG pathway of their KEGG reaction, so a group may be only a fragment of its pathway. Arrows are two-way because the pipeline did not curate directions.

1. Acyl-[acyl-carrier-protein],hydrogen-donor:oxygen oxidoreductase, EC 1.14.19.2
   Oleoyl-[acyl-carrier protein] + 2 H2O + an oxidized electron acceptor ⇌ Octadecanoyl-[acyl-carrier protein] + AH2 + dioxygen  (intracellular)
   Genes: RVBD_0824c or RVBD_1094

2. R07765, EC 1.3.1.93
   H(+) + NADH(2-) + (2E)-Octadecenoyl-[acp] ⇌ Octadecanoyl-[acyl-carrier protein] + NAD(+)  (intracellular)
   Genes: RVBD_2524c

3. R08163, EC 3.1.2.14
   stearate + holo-[acyl-carrier protein] ⇌ Octadecanoyl-[acyl-carrier protein] + H2O  (intracellular)
   Genes: RVBD_2524c

4. Butyryl-[acyl-carrier protein]:malonyl-CoA C-acyltransferase(decarboxylating, oxoacyl- and enoyl-reducing), EC 1.3.1.9, 2.3.1.86
   H(+) + NADH(2-) + But-2-enoyl-[acyl-carrier protein] ⇌ Butyryl-[acp] + NAD(+)  (intracellular)
   Genes: RVBD_2524c

5. butyryl-[acyl-carrier protein]:malonyl-[acyl-carrier-protein] C-acyltransferase (decarboxylating), EC 2.3.1.179, 2.3.1.180, 2.3.1.41, 2.3.1.85, 2.3.1.86
   CO(2) + 3-Oxohexanoyl-[acp] + holo-[acyl-carrier protein] ⇌ carboxyacetyl-[acyl-carrier protein] + Butyryl-[acp]  (intracellular)
   Genes: RVBD_2524c

6. Butyryl-[acyl-carrier protein]:malonyl-CoA C-acyltransferase(decarboxylating, oxoacyl- and enoyl-reducing and thioester-hydrolysing), EC 1.3.1.10
   H(+) + But-2-enoyl-[acyl-carrier protein] + NADPH ⇌ Butyryl-[acp] + NADP(+)  (intracellular)
   Genes: RVBD_2524c

7. R07763, EC 1.1.1.100
   H(+) + 3-Oxostearoyl-[acp] + NADPH ⇌ 3-Hydroxyoctadecanoyl-[acp] + NADP(+)  (intracellular)
   Genes: RVBD_0242c or RVBD_1350 or RVBD_3502c or RVBD_3559c or RVBD_2524c

8. R07764, EC 4.2.1.134
   H2O + (2E)-Octadecenoyl-[acp] ⇌ 3-Hydroxyoctadecanoyl-[acp]  (intracellular)
   Genes: RVBD_2524c

9. (3R)-3-Hydroxypalmitoyl-[acyl-carrier-protein]:NADP+ oxidoreductase, EC 1.1.1.100, 2.3.1.85, 2.3.1.86
   H(+) + 3-oxopalmitoyl-[acyl-carrier protein] + NADPH ⇌ (3R)-3-Hydroxypalmitoyl-[acyl-carrier protein] + NADP(+)  (intracellular)
   Genes: RVBD_0242c or RVBD_1350 or RVBD_3502c or RVBD_3559c or RVBD_2524c

10. (3R)-3-Hydroxypalmitoyl-[acyl-carrier-protein] hydro-lyase, EC 2.3.1.85, 2.3.1.86, 4.2.1.59, 4.2.1.61
   H2O + trans-Hexadec-2-enoyl-[acp] ⇌ (3R)-3-Hydroxypalmitoyl-[acyl-carrier protein]  (intracellular)
   Genes: RVBD_2524c

11. (3R)-3-Hydroxytetradecanoyl-[acyl-carrier-protein]:NADP+ oxidoreductase, EC 1.1.1.100, 2.3.1.85, 2.3.1.86
   H(+) + 3-Oxotetradecanoyl-[acp] + NADPH ⇌ (3R)-3-Hydroxytetradecanoyl-[acyl-carrier protein] + NADP(+)  (intracellular)
   Genes: RVBD_0242c or RVBD_1350 or RVBD_3502c or RVBD_3559c or RVBD_2524c

12. (3R)-3-Hydroxypalmitoyl-[acyl-carrier-protein] hydro-lyase, EC 2.3.1.85, 2.3.1.86, 4.2.1.59, 4.2.1.61
   H2O + trans-Tetradec-2-enoyl-[acp] ⇌ (3R)-3-Hydroxytetradecanoyl-[acyl-carrier protein]  (intracellular)
   Genes: RVBD_2524c

13. (3R)-3-Hydroxydodecanoyl-[acyl-carrier-protein]:NADP+ oxidoreductase, EC 1.1.1.100, 2.3.1.85, 2.3.1.86
   H(+) + 3-Oxododecanoyl-[acp] + NADPH ⇌ (R)-3-Hydroxydodecanoyl-[acp] + NADP(+)  (intracellular)
   Genes: RVBD_0242c or RVBD_1350 or RVBD_3502c or RVBD_3559c or RVBD_2524c

14. (3R)-3-Hydroxybutanoyl-[acyl-carrier-protein] hydro-lyase, EC 2.3.1.85, 2.3.1.86, 4.2.1.58, 4.2.1.59, 4.2.1.60, 4.2.1.61
   H2O + trans-Dodec-2-enoyl-[acp] ⇌ (R)-3-Hydroxydodecanoyl-[acp]  (intracellular)
   Genes: RVBD_2524c

15. (3R)-3-Hydroxydecanoyl-[acyl-carrier-protein]:NADP+ oxidoreductase, EC 1.1.1.100, 2.3.1.85, 2.3.1.86
   H(+) + 3-Oxodecanoyl-[acp] + NADPH ⇌ (3R)-3-Hydroxydecanoyl-[acyl-carrier protein] + NADP(+)  (intracellular)
   Genes: RVBD_0242c or RVBD_1350 or RVBD_3502c or RVBD_3559c or RVBD_2524c

16. (3R)-3-Hydroxybutanoyl-[acyl-carrier-protein] hydro-lyase, EC 2.3.1.85, 2.3.1.86, 4.2.1.58, 4.2.1.59, 4.2.1.60, 4.2.1.61
   H2O + trans-Dec-2-enoyl-[acp] ⇌ (3R)-3-Hydroxydecanoyl-[acyl-carrier protein]  (intracellular)
   Genes: RVBD_2524c

17. (3R)-3-Hydroxyoctanoyl-[acyl-carrier-protein]:NADP+ oxidoreductase, EC 1.1.1.100, 2.3.1.85, 2.3.1.86
   H(+) + 3-Oxooctanoyl-[acp] + NADPH ⇌ (3R)-3-Hydroxyoctanoyl-[acyl-carrier protein] + NADP(+)  (intracellular)
   Genes: RVBD_0242c or RVBD_1350 or RVBD_3502c or RVBD_3559c or RVBD_2524c

18. (3R)-3-Hydroxybutanoyl-[acyl-carrier-protein] hydro-lyase, EC 2.3.1.85, 2.3.1.86, 4.2.1.58, 4.2.1.59, 4.2.1.61
   H2O + trans-Oct-2-enoyl-[acp] ⇌ (3R)-3-Hydroxyoctanoyl-[acyl-carrier protein]  (intracellular)
   Genes: RVBD_2524c

19. (3R)-3-Hydroxyhexanoyl-[acyl-carrier-protein]:NADP+ oxidoreductase, EC 1.1.1.100, 2.3.1.85, 2.3.1.86
   H(+) + 3-Oxohexanoyl-[acp] + NADPH ⇌ (R)-3-Hydroxyhexanoyl-[acp] + NADP(+)  (intracellular)
   Genes: RVBD_0242c or RVBD_1350 or RVBD_3502c or RVBD_3559c or RVBD_2524c

20. (3R)-3-Hydroxybutanoyl-[acyl-carrier-protein] hydro-lyase, EC 2.3.1.85, 2.3.1.86, 4.2.1.58, 4.2.1.59
   H2O + trans-Hex-2-enoyl-[acp] ⇌ (R)-3-Hydroxyhexanoyl-[acp]  (intracellular)
   Genes: RVBD_2524c

21. (3R)-3-Hydroxybutanoyl-[acyl-carrier protein]:NADP+ oxidoreductase, EC 1.1.1.100, 2.3.1.85, 2.3.1.86
   H(+) + acetoacetyl-[acyl-carrier protein] + NADPH ⇌ NADP(+) + (3R)-3-Hydroxybutanoyl-[acyl-carrier protein]  (intracellular)
   Genes: RVBD_0242c or RVBD_1350 or RVBD_3502c or RVBD_3559c or RVBD_2524c

22. (3R)-3-Hydroxybutanoyl-[acyl-carrier-protein] hydro-lyase, EC 4.2.1.58, 4.2.1.59
   H2O + But-2-enoyl-[acyl-carrier protein] ⇌ (3R)-3-Hydroxybutanoyl-[acyl-carrier protein]  (intracellular)
   Genes: RVBD_2524c

23. Hexadecanoyl-[acyl-carrier protein:malonyl-CoA C-acyltransferase(decarboxylating, oxoacyl- and enoyl-reducing and thioester-hydrolysing), EC 1.3.1.10, 2.3.1.85
   H(+) + trans-Hexadec-2-enoyl-[acp] + NADPH ⇌ NADP(+) + palmitoyl-[acyl-carrier protein]  (intracellular)
   Genes: RVBD_2524c

24. R08161, EC 1.14.19.2
   2 H2O + an oxidized electron acceptor + Hexadecenoyl-[acyl-carrier protein] ⇌ AH2 + dioxygen + palmitoyl-[acyl-carrier protein]  (intracellular)
   Genes: RVBD_0824c or RVBD_1094

25. Hexadecanoyl-[acyl-carrier protein]:malonyl-CoA C-acyltransferase(decarboxylating, oxoacyl- and enoyl-reducing), EC 1.3.1.9, 2.3.1.86
   H(+) + NADH(2-) + trans-Hexadec-2-enoyl-[acp] ⇌ NAD(+) + palmitoyl-[acyl-carrier protein]  (intracellular)
   Genes: RVBD_2524c

26. R07762, EC 2.3.1.179, 2.3.1.199, 2.3.1.41
   CO(2) + 3-Oxostearoyl-[acp] + holo-[acyl-carrier protein] ⇌ carboxyacetyl-[acyl-carrier protein] + palmitoyl-[acyl-carrier protein]  (intracellular)
   Genes: RVBD_2524c

27. Oleoyl-[acyl-carrier protein] hydrolase, EC 2.3.1.85, 3.1.2.14
   H2O + palmitoyl-[acyl-carrier protein] ⇌ H(+) + palmitate + holo-[acyl-carrier protein]  (intracellular)
   Genes: RVBD_2524c

28. Malonyl-CoA:[acyl-carrier-protein] S-malonyltransferase, EC 2.3.1.0, 2.3.1.39, 2.3.1.85, 2.3.1.86
   CoA + carboxyacetyl-[acyl-carrier protein] ⇌ malonyl-CoA(5-) + holo-[acyl-carrier protein]  (intracellular)
   Genes: RVBD_0649 or RVBD_2243

29. acetyl-CoA:[acyl-carrier-protein] S-acetyltransferase, EC 2.3.1.179, 2.3.1.180, 2.3.1.38, 2.3.1.41, 2.3.1.85, 2.3.1.86
   CoA + acetyl-[acyl-carrier protein] ⇌ acetyl-CoA(4-) + holo-[acyl-carrier protein]  (intracellular)
   Genes: RVBD_2524c

30. Acyl-[acyl-carrier-protein]:malonyl-[acyl-carrier-protein] C-acyltransferase (decarboxylating), EC 2.3.1.179, 2.3.1.180, 2.3.1.41, 2.3.1.85, 2.3.1.86
   acetyl-[acyl-carrier protein] + carboxyacetyl-[acyl-carrier protein] ⇌ acetoacetyl-[acyl-carrier protein] + CO(2) + holo-[acyl-carrier protein]  (intracellular)
   Genes: RVBD_2524c

31. hexanoyl-[acyl-carrier protein]:malonyl-[acyl-carrier-protein] C-acyltransferase (decarboxylating), EC 2.3.1.179, 2.3.1.180, 2.3.1.41, 2.3.1.85, 2.3.1.86
   CO(2) + 3-Oxooctanoyl-[acp] + holo-[acyl-carrier protein] ⇌ carboxyacetyl-[acyl-carrier protein] + Hexanoyl-[acp]  (intracellular)
   Genes: RVBD_2524c

32. Hexanoyl-[acyl-carrier protein]:malonyl-CoA C-acyltransferase(decarboxylating, oxoacyl- and enoyl-reducing), EC 1.3.1.9, 2.3.1.86
   H(+) + NADH(2-) + trans-Hex-2-enoyl-[acp] ⇌ Hexanoyl-[acp] + NAD(+)  (intracellular)
   Genes: RVBD_2524c

33. Hexanoyl-[acyl-carrier protein]:oxoacyl- and enoyl-reducing and thioester-hydrolysing), EC 1.3.1.10, 2.3.1.85
   H(+) + trans-Hex-2-enoyl-[acp] + NADPH ⇌ Hexanoyl-[acp] + NADP(+)  (intracellular)
   Genes: RVBD_2524c

34. Tetradecanoyl-[acyl-carrier protein]:malonyl-CoA C-acyltransferase(decarboxylating, oxoacyl- and enoyl-reducing and thioester-hydrolysing), EC 1.3.1.10, 2.3.1.85
   H(+) + trans-Tetradec-2-enoyl-[acp] + NADPH ⇌ NADP(+) + myristoyl-[acyl-carrier protein]  (intracellular)
   Genes: RVBD_2524c

35. Tetradecanoyl-[acyl-carrier protein]:malonyl-[acyl-carrier-protein] C-acyltransferase (decarboxylating), EC 2.3.1.179, 2.3.1.180, 2.3.1.41, 2.3.1.85, 2.3.1.86
   CO(2) + 3-oxopalmitoyl-[acyl-carrier protein] + holo-[acyl-carrier protein] ⇌ carboxyacetyl-[acyl-carrier protein] + myristoyl-[acyl-carrier protein]  (intracellular)
   Genes: RVBD_2524c

36. Octanoyl-[acyl-carrier protein]:malonyl-[acyl-carrier-protein] C-acyltransferase (decarboxylating), EC 2.3.1.179, 2.3.1.180, 2.3.1.41, 2.3.1.85, 2.3.1.86
   CO(2) + 3-Oxodecanoyl-[acp] + holo-[acyl-carrier protein] ⇌ carboxyacetyl-[acyl-carrier protein] + octanoyl-[acyl-carrier protein]  (intracellular)
   Genes: RVBD_2524c

37. Decanoyl-[acyl-carrier protein]:malonyl-[acyl-carrier-protein] C-acyltransferase (decarboxylating), EC 2.3.1.179, 2.3.1.180, 2.3.1.41, 2.3.1.85, 2.3.1.86
   CO(2) + 3-Oxododecanoyl-[acp] + holo-[acyl-carrier protein] ⇌ decanoyl-[acyl-carrier protein] + carboxyacetyl-[acyl-carrier protein]  (intracellular)
   Genes: RVBD_2524c

38. Decanoyl-[acyl-carrier protein]:malonyl-CoA C-acyltransferase(decarboxylating, oxoacyl- and enoyl-reducing), EC 1.3.1.9, 2.3.1.86
   H(+) + NADH(2-) + trans-Dec-2-enoyl-[acp] ⇌ decanoyl-[acyl-carrier protein] + NAD(+)  (intracellular)
   Genes: RVBD_2524c

39. Decanoyl-[acyl-carrier protein]:malonyl-CoA C-acyltransferase(decarboxylating, oxoacyl- and enoyl-reducing and thioester-hydrolysing), EC 1.3.1.10, 2.3.1.85
   H(+) + trans-Dec-2-enoyl-[acp] + NADPH ⇌ decanoyl-[acyl-carrier protein] + NADP(+)  (intracellular)
   Genes: RVBD_2524c

40. Dodecanoyl-[acyl-carrier protein]: malonyl-CoA C-acyltransferase(decarboxylating, oxoacyl- and enoyl-reducing and thioester-hydrolysing), EC 1.3.1.10, 2.3.1.85
   H(+) + trans-Dodec-2-enoyl-[acp] + NADPH ⇌ NADP(+) + a dodecanoyl-[acp]  (intracellular)
   Genes: RVBD_2524c

41. dodecanoyl-[acyl-carrier-protein]:malonyl-[acyl-carrier-protein] C-acyltransferase (decarboxylating), EC 2.3.1.179, 2.3.1.180, 2.3.1.41, 2.3.1.85, 2.3.1.86
   CO(2) + 3-Oxotetradecanoyl-[acp] + holo-[acyl-carrier protein] ⇌ carboxyacetyl-[acyl-carrier protein] + a dodecanoyl-[acp]  (intracellular)
   Genes: RVBD_2524c

42. Dodecanoyl-[acyl-carrier protein]:malonyl-CoA C-acyltransferase(decarboxylating, oxoacyl- and enoyl-reducing), EC 1.3.1.9, 2.3.1.86
   H(+) + NADH(2-) + trans-Dodec-2-enoyl-[acp] ⇌ a dodecanoyl-[acp] + NAD(+)  (intracellular)
   Genes: RVBD_2524c

43. Octanoyl-[acyl-carrier protein]:malonyl-CoA C-acyltransferase(decarboxylating, oxoacyl- and enoyl-reducing), EC 1.3.1.9, 2.3.1.86
   H(+) + NADH(2-) + trans-Oct-2-enoyl-[acp] ⇌ NAD(+) + octanoyl-[acyl-carrier protein]  (intracellular)
   Genes: RVBD_2524c

44. Tetradecanoyl-[acyl-carrier protein]:malonyl-CoA C-acyltransferase(decarboxylating, oxoacyl- and enoyl-reducing), EC 1.3.1.9, 2.3.1.86
   H(+) + NADH(2-) + trans-Tetradec-2-enoyl-[acp] ⇌ myristoyl-[acyl-carrier protein] + NAD(+)  (intracellular)
   Genes: RVBD_2524c

45. Octanoyl-[acyl-carrier protein]:malonyl-CoA C-acyltransferase(decarboxylating, oxoacyl- and enoyl-reducing and thioester-hydrolysing), EC 1.3.1.10, 2.3.1.85
   H(+) + trans-Oct-2-enoyl-[acp] + NADPH ⇌ NADP(+) + octanoyl-[acyl-carrier protein]  (intracellular)
   Genes: RVBD_2524c

46. Acetyl-CoA:carbon-dioxide ligase (ADP-forming), EC 6.4.1.2
   H(+) + malonyl-CoA(5-) + ADP + phosphate ⇌ acetyl-CoA(4-) + ATP + bicarbonate  (intracellular)
   Genes: RVBD_0904c or RVBD_2501c or RVBD_3285

47. Palmitate:CoA ligase (AMP-forming), EC 6.2.1.12, 6.2.1.3
   diphosphate(3-) + AMP + palmitoyl-CoA ⇌ palmitate + CoA + ATP  (intracellular)
   Genes: RVBD_2187

Subsystem: Fatty acid biosynthesis